Oleic Acid Oxidation (SMP0473707)

Organism: Escherichia coli O157:H7 str. TW14359
Category: Metabolite Pathway / Metabolic
Propagated by homology from SMP0002039

Summary
The process of oleic acid B-oxidation starts with a 2-trans,5-cis-tetradecadienoyl-CoA that can be either be processed by an enoyl-CoA hydratase by interacting with a water molecules resulting in a 3-hydroxy-5-cis-tetradecenoyl-CoA, which can be oxidized in the fatty acid beta-oxidation. On the other hand 2-trans,5-cis-tetradecadienoyl-CoA can become a 3-trans,5-cis-tetradecadienoyl-CoA through a isomerase. This results interact with a water molecule through a acyl-CoA thioesterase resulting in a hydrogen ion, a coenzyme A and a 3,5-tetradecadienoate

References
PMID 19165319, PMID 19684132, PMID 9278503, PMID 16738553